Organism: Rattus norvegicus
Category: Metabolic
Propagated by homology from PW023581

Description:
A triglyceride (TG, triacylglycerol, TAG, or triacylglyceride) is an ester derived from glycerol and three fatty acids. Triglycerides are the main constituents of body fat in humans and other animals, as well as vegetable fat. They are also present in the blood to enable the bidirectional transference of adipose fat and blood glucose from the liver, and are a major component of human skin oils. (Wikipedia) De novo biosynthesis of triglycerides is also known as the phosphatidic acid pathway, and it is mainly associated with the liver and adipose tissue. All membrane-localized enzymes are coloured dark green in the image. First, dihydroxyacetone phosphate (or glycerone phosphate) from glycolysis is used by the cytosolic enzyme glycerol-3-phosphate dehydrogenase [NAD(+)] to synthesize sn-glycerol 3-phosphate. Second, the mitochondrial outer membrane enzyme glycerol-3-phosphate acyltransferase esterifies an acyl-group to the sn-1 position of sn-glycerol 3-phosphate to form 1-acyl-sn-glycerol 3-phosphate (lysophosphatidic acid or LPA). The next three steps are localized to the endoplasmic reticulum membrane. The enzyme 1-acyl-sn-glycerol-3-phosphate acyltransferase converts LPA into phosphatidic acid (1,2-diacyl-sn-glycerol 3-phosphate) by esterifying an acyl-group to the sn-2 position of the glycerol backbone. Next, magnesium-dependent phosphatidate phosphatase catalyzes the conversion of phosphatidic acid into diacylglycerol. Last, the enzyme diacylglycerol O-acyltransferase synthesizes triacylglycerol from diacylglycerol and a fatty acyl-CoA.

Pathway: De Novo Triacylglycerol Biosynthesis TG(20:1(11Z)/16:1(9Z)/20:5(5Z,8Z,11Z,14Z,17Z)) (PW173347)